Acidaminococcus fermentans DSM 20731 (complicatedZ/CGP): Alternate Carbon Metabolism
Organism: Acidaminococcus fermentans DSM 20731
78 reactions and 83 genes.
The model file names no subsystems; reactions are grouped by the subsystem or pathway that their identifiers have in BiGG, VMH, KEGG or MetaCyc, so a group may be only a fragment of its pathway.

- ATP + CoA + Propionate -> ADP + phosphate + Propanoyl-CoA in the cytosol. Acetate Coenzyme A Ligase (ADP-Forming) (EC 6.2.1.13), encoded by unknown gene and DJ41_RS10300. MetaNetX MNXR95221.
- H2O + Oxaloacetate + Propanoyl-CoA -> 2-methylcitrate(3-) + CoA + H+ in the cytosol. 2-Methylcitrate Synthase (EC 2.3.3.5), encoded by DJ41_RS09430. Rhea 23783; KEGG R00931; MetaNetX MNXR101417.
- 2-methylcitrate(3-) -> (Z)-but-2-ene-1,2,3-tricarboxylate + H2O in the cytosol. 2-methylcitrate dehydratase (EC 4.2.1.79), encoded by DJ41_RS09425. MetaNetX MNXR33677.
- ATP + 2-deoxy-D-ribose -> 2-deoxy-D-ribose 5-phosphate(2-) + ADP + H+ in the cytosol. Deoxyribokinase (EC 2.7.1.15), encoded by DJ41_RS17640. Rhea 30874; KEGG R02750; MetaNetX MNXR97781.
- 2-deoxy-D-ribose 5-phosphate(2-) -> Acetaldehyde + Glyceraldehyde 3-phosphate in the cytosol. Deoxyribose-Phosphate Aldolase (EC 4.1.2.4), no gene assigned. Rhea 12824; KEGG R01066; MetaNetX MNXR97787.
- Acetaldehyde + H2O + NAD+ -> Acetate + 2 H+ + NADH in the cytosol. Aldehyde Dehydrogenase (Acetaldehyde, NAD) (EC 1.2.1.3, 1.2.1.5), encoded by DJ41_RS14780 or DJ41_RS07685 or DJ41_RS05420 or DJ41_RS22480 or DJ41_RS20635 or DJ41_RS16825. Rhea 25297; KEGG R00710; MetaNetX MNXR95749.
- Acetaldehyde + H2O + NADP+ -> Acetate + 2 H+ + NADPH in the cytosol. Aldehyde Dehydrogenase (Acetaldehyde, NADP) (EC 1.2.1.-, 1.2.1.4, 1.2.1.5), encoded by BQ2674_RS05660. Rhea 25301; KEGG R00711; MetaNetX MNXR95750.
- ATP + Glycerol -> ADP + Glycerol 3-phosphate + H+ in the cytosol. Glycerol Kinase (EC 2.7.1.30), encoded by DJ41_RS13845. Rhea 21647; KEGG R00847; MetaNetX MNXR100348.
- ATP + D-gluconate -> 6-Phospho-D-gluconate + ADP + H+ in the cytosol. gluconokinase (EC 2.7.1.12), encoded by DJ41_RS07450. Rhea 19436; KEGG R01737; MetaNetX MNXR100390.
- (3S)-3-Hydroxyadipyl-CoA + NAD+ -> H+ + NADH + 3-Oxoadipyl-CoA in the cytosol. 3-hydroxyadipyl-CoA dehydrogenase (NADH) (EC 1.1.1.35), encoded by DJ41_RS12775 and (DJ41_RS21950 or DJ41_RS22605 or DJ41_RS12775 or DJ41_RS08390 or DJ41_RS16595). MetaNetX MNXR60328.
- D-Malate + NAD+ -> CO2 + NADH + Pyruvate in the cytosol. malate decarboxylating oxidoreductase (decarboxylating) (EC 1.1.1.83), encoded by DJ41_RS04745 and DJ41_RS04745. MetaNetX MNXR3382.
- ATP + CoA + phenylacetate -> AMP + phenylacetyl-CoA(4-) + Diphosphate in the cytosol. Phenylacetate Coenzyme A Ligase (EC 6.2.1.30), encoded by DJ41_RS22360. Rhea 20959; KEGG R02539; MetaNetX MNXR102315.
- 2-Oxoglutarate + O2 + Taurine -> Aminoacetaldehyde + CO2 + H+ + Sulfite + Succinate in the cytosol. Taurine dioxygenase (EC 1.14.11.17), encoded by DJ41_RS20200. MetaNetX MNXR69939.
- Ubiquinone-8 + Tricarballylate -> cis-Aconitate + Ubiquinol-8 in the cytosol. Tricarballylate oxidase, encoded by DJ41_RS06650 and DJ41_RS06655. MetaNetX MNXR80843.
- gamma-glutamyl-gamma aminobutyric acid + H2O -> 4-Aminobutanoate + L-glutamate in the cytosol. gamma-glutamyl-gamma-aminobutyric acid hydrolase (EC 3.5.1.94), encoded by WP_004638496.1.
- H2O + Sucrose -> D-Fructose + D-glucose in the cytosol. sucrose hydrolyzing enzyme (EC 3.2.1.26), encoded by HMPREF0015_RS05565. MetaNetX MNXR93687.
- ATP + D-Fructose -> ADP + D-Fructose 6-phosphate + H+ in the cytosol. Hexokinase (D-Fructose:ATP) (EC 2.7.1.1, 2.7.1.4), no gene assigned. KEGG R00867; MetaNetX MNXR100614.
- D-Glucosamine 6-phosphate + H2O -> D-Fructose 6-phosphate + Ammonium in the cytosol. Glucosamine-6-Phosphate Deaminase (EC 3.5.99.6), encoded by g.210980.CDS.1706. Rhea 12175; KEGG R00765; MetaNetX MNXR99905.
- H2O + Lactose -> D-Galactose + D-glucose in the cytosol. b-galactosidase (EC 3.2.1.23), encoded by g.210980.CDS.1989. MetaNetX MNXR93705.
- ATP + L-Rhamnulose -> ADP + H+ + L-Rhamnulose 1-phosphate in the cytosol. rhamnulokinase (EC 2.7.1.5), encoded by g.210980.CDS.1494. MetaNetX MNXR4631.
- ATP + L-fuculose -> ADP + L-Fuculose 1-phosphate + H+ in the cytosol. L-fuculokinase (EC 2.7.1.51), encoded by 349741.23.peg.2169. MetaNetX MNXR2193.
- H2O + Melibiose -> D-Galactose + D-glucose in the cytosol. a-galactosidase (melibiose) (EC 3.2.1.22), encoded by 349741.23.peg.1011 or 349741.23.peg.1401. MetaNetX MNXR93706.
- H+ + (S)-methylmalonyl-CoA(5-) -> CO2 + Propanoyl-CoA in the cytosol. Methylmalonyl Coenzyme A Decarboxylase (EC 4.1.1.9), no gene assigned. MetaNetX MNXR74464.
- glycerone + Phosphoenolpyruvate -> Dihydroxyacetone phosphate + Pyruvate in the cytosol. Dihydroxyacetone phosphotransferase (EC 2.7.1.121), encoded by g.29550.CDS.1977. MetaNetX MNXR1539.
- ATP + D-Mannose -> ADP + H+ + D-Mannose 6-phosphate in the cytosol. Hexokinase (D-Mannose:ATP) (EC 2.7.1.1, 2.7.1.7), no gene assigned. Rhea 11031; KEGG R01326; MetaNetX MNXR95795.
- ATP + L-Ribulose -> ADP + H+ + L-Ribulose 5-phosphate in the cytosol. L-ribulokinase (L-ribulose) (EC 2.7.1.16), encoded by g.29550.CDS.1457. MetaNetX MNXR5448.
- 2-Inosose -> D-2,3-Diketo 4-deoxy-epi-inositol + H2O in the cytosol. 2-Inosose dehydratase (EC 4.2.1.44), encoded by Bacillus_subtilis_B_1__.RAST.CDS.231. MetaNetX MNXR73960.
- Arbutin 6-phosphate + H2O -> D-Glucose 6-phosphate + Hydroquinone in the cytosol. Arbutin 6-phosphate glucohydrolase (EC 3.2.1.86), encoded by Bacillus_subtilis_B_1__.RAST.CDS.3403 or Bacillus_subtilis_B_1__.RAST.CDS.2874 or Bacillus_subtilis_B_1__.RAST.CDS.3402 or Bacillus_subtilis_B_1__.RAST.CDS.347. MetaNetX MNXR80352.
- D-Glucose 6-phosphate + UDPglucose -> H+ + alpha,alpha-Trehalose 6-phosphate + UDP in the cytosol. alpha,alpha-trehalose-phosphate synthase (UDP-forming) (EC 2.4.1.15), encoded by DJ41_RS06255. MetaNetX MNXR69996.
- H2O + alpha,alpha-Trehalose 6-phosphate -> phosphate + Trehalose in the cytosol. trehalose-phosphatase (EC 3.1.3.12), encoded by DJ41_RS06250. MetaNetX MNXR5121.
- H2O + Trehalose -> 2 D-glucose in the cytosol. Alpha, Alpha-Trehalase (EC 3.2.1.28), encoded by 349741.23.peg.1487. KEGG R06103; MetaNetX MNXR95163.
- H2O + alpha,alpha-Trehalose 6-phosphate -> D-Glucose 6-phosphate + D-glucose in the cytosol. trehalose-6-phosphate hydrolase (EC 3.2.1.93), encoded by Bacillus_subtilis_B_1__.RAST.CDS.1241. MetaNetX MNXR93690.
- D-Altronate -> 2-Dehydro-3-deoxy-D-gluconate + H2O in the cytosol. altronate hydrolase (EC 4.2.1.7), encoded by Bacillus_subtilis_B_1__.RAST.CDS.1895. MetaNetX MNXR686.
- 2-Dehydro-3-deoxy-D-gluconate + ATP -> 2-Dehydro-3-deoxy-D-gluconate 6-phosphate + ADP + H+ in the cytosol. 2-dehydro-3-deoxygluconokinase (EC 2.7.1.178, 2.7.1.45), encoded by Bacillus_subtilis_B_1__.RAST.CDS.2503.
- 6-Phospho-beta-D-glucosyl-(1,4)-D-glucose + H2O -> D-Glucose 6-phosphate + D-glucose in the cytosol. 6-phospho-beta-glucosidase (EC 3.2.1.86), encoded by Bacillus_subtilis_B_1__.RAST.CDS.347 or Bacillus_subtilis_B_1__.RAST.CDS.3403 or Bacillus_subtilis_B_1__.RAST.CDS.2874 or Bacillus_subtilis_B_1__.RAST.CDS.3402. MetaNetX MNXR93692.
- ATP + 2-deoxy-5-keto-D-gluconic acid -> ADP + 6-phosphonato-5-dehydro-2-deoxy-D-gluconate(3-) + H+ in the cytosol. 2-Deoxy-5-Keto-D-gluconate kinase (EC 2.7.1.92), encoded by Bacillus_subtilis_B_1__.RAST.CDS.229 and Bacillus_subtilis_B_1__.RAST.CDS.228. MetaNetX MNXR8291.
- 6-phosphonato-5-dehydro-2-deoxy-D-gluconate(3-) -> Dihydroxyacetone phosphate + 3-oxopropanoate in the cytosol. 2-Deoxy-5-keto-D-gluconate 6-phosphate aldolase (EC 4.1.2.29), encoded by g.29550.CDS.1396. MetaNetX MNXR7164.
- H2O + Sucrose 6-phosphate -> D-Fructose + D-Glucose 6-phosphate in the cytosol. beta-fructofuranosidase (EC 3.2.1.26), no gene assigned. MetaNetX MNXR82862.
- H2O + maltoheptaose -> D-glucose + Maltohexaose in the cytosol. Maltodextrin glucosidase (maltoheptaose) (EC 3.2.1.1), encoded by Bacillus_subtilis_B_1__.RAST.CDS.3354. MetaNetX MNXR94230.
- H2O + Maltohexaose -> D-glucose + maltopentaose in the cytosol. Maltodextrin glucosidase (maltohexaose) (EC 3.2.1.1), encoded by Bacillus_subtilis_B_1__.RAST.CDS.3354. MetaNetX MNXR94229.
- H2O + maltopentaose -> D-glucose + Maltotetraose in the cytosol. Maltodextrin glucosidase (maltopentaose) (EC 3.2.1.1), encoded by Bacillus_subtilis_B_1__.RAST.CDS.3354. MetaNetX MNXR93798.
- H2O + Maltotetraose -> D-glucose + maltotriose in the cytosol. Maltodextrin glucosidase (maltotetraose) (EC 3.2.1.1), encoded by Bacillus_subtilis_B_1__.RAST.CDS.3354. MetaNetX MNXR94228.
- H2O + maltotriose -> D-glucose + Maltose in the cytosol. Maltodextrin Glucosidase (Maltotriose) (EC 3.2.1.20), encoded by Bacillus_subtilis_B_1__.RAST.CDS.3354. MetaNetX MNXR101619.
- D-Mannonate -> 2-Dehydro-3-deoxy-D-gluconate + H2O in the cytosol. D-mannonate hydrolyase (EC 4.2.1.8), encoded by Bacillus_subtilis_B_1__.RAST.CDS.2506. MetaNetX MNXR3617.
- ATP + D-xylulose -> ADP + H+ + D-xylulose 5-phosphate(2-) in the cytosol. Xylulokinase (EC 2.7.1.17), encoded by Bacillus_subtilis_B_1__.RAST.CDS.2443. KEGG R01639; MetaNetX MNXR105255.
- N-acetylneuraminate -> N-acetyl-D-mannosamine + Pyruvate in the cytosol. N-Acetylneuraminate lyase (EC 4.1.3.3), encoded by 411901.7.peg.1026. Rhea 23299; KEGG R01811; MetaNetX MNXR95296.
- H2O + (S)-lactaldehyde + NAD+ -> 2 H+ + L-lactate + NADH in the cytosol. Lactaldehyde Dehydrogenase (EC 1.2.1.22), encoded by 435590.12.peg.1917. Rhea 14280; KEGG R01446; MetaNetX MNXR101018.
- 5-Dehydro-D-gluconate + H+ + NADPH -> L-Idonate + NADP+ in the cytosol. L-indonate 5-dehydrogenase (NADP) (EC 1.1.1.264), encoded by T370_RS0101460. MetaNetX MNXR6719.
- NAD+ + (-)-Ureidoglycolate -> H+ + NADH + Oxalureate in the cytosol. ureidoglycolate dehydrogenase (EC 1.1.1.154), encoded by T370_RS0103890. MetaNetX MNXR5296.
- 2,4-Dihydroxyhept-2-enedioate -> Pyruvate + Succinic semialdehyde in the cytosol. 2,4-dihydroxyhept-2-ene-1,7-dioic acid aldolase (EC 4.1.2.52), encoded by 476272.5.peg.3030 or 476272.5.peg.714. MetaNetX MNXR59271.
- L-ascorbate-6-phosphate + H2O -> 3-keto-L-gulonate-6-phosphate + H+ in the cytosol. L-ascorbate 6-phosphate lactonase (EC 3.1.1.-), encoded by g.29565.CDS.5637. MetaNetX MNXR68413.
- 3-keto-L-gulonate-6-phosphate + H+ -> CO2 + L-Xylulose 5-phosphate in the cytosol. 3-keto-L-gulonate 6-phosphate decarboxylase (EC 4.1.1.85), encoded by g.23271.CDS.2501. MetaNetX MNXR3177.
- 3-hydroxycinnamic acid + H+ + NADH + O2 -> 2,3-dihydroxicinnamic acid + H2O + NAD+ in the cytosol. 3-hydroxycinnamate hydroxylase (EC 1.14.13.-), encoded by g.23271.CDS.2143. MetaNetX MNXR156.
- 2,3-dihydroxicinnamic acid + O2 -> H+ + 2-hydroxy-6-ketononatrienedioate in the cytosol. 2,3-dihydroxycinnamate 1,2-dioxygenase (EC 1.13.11.16), encoded by g.23271.CDS.2007. MetaNetX MNXR1547.
- H2O + 2-hydroxy-6-ketononatrienedioate -> Fumarate + H+ + 2-Oxopent-4-enoate in the cytosol. 2-hydroxy-6-ketononotrienedioate hydrolase (EC 3.7.1.14), encoded by g.23271.CDS.2842. MetaNetX MNXR79300.
- H2O + 2-Oxopent-4-enoate -> 4-Hydroxy-2-oxopentanoate in the cytosol. 2-oxopent-4-enoate hydratase (EC 4.2.1.80), encoded by g.23271.CDS.2751. MetaNetX MNXR69594.
- 4-Hydroxy-2-oxopentanoate -> Acetaldehyde + Pyruvate in the cytosol. 4-hydroxy-2-oxopentanoate aldolase (EC 4.1.3.39), encoded by 435590.12.peg.2831 or 435590.12.peg.4303. MetaNetX MNXR2997.
- 3-(3-hydroxy-phenyl)propionate + H+ + NADH + O2 -> 3-(2,3-Dihydroxyphenyl)propanoate + H2O + NAD+ in the cytosol. 3-(3-hydroxy-phenyl)propionate hydroxylase (EC 1.14.13.-), encoded by g.23271.CDS.2143. MetaNetX MNXR162.
- 3-(2,3-Dihydroxyphenyl)propanoate + O2 -> H+ + 2-Hydroxy-6-oxonona-2,4-diene-1,9-dioate in the cytosol. 2,3-dihydroxypheylpropionate 1,2-dioxygenase (EC 1.13.11.16), encoded by g.23271.CDS.2007. MetaNetX MNXR75896.
- H2O + 2-Hydroxy-6-oxonona-2,4-diene-1,9-dioate -> H+ + 2-Oxopent-4-enoate + Succinate in the cytosol. 2-hydroxy-6-ketonona-2,4-dienedioic acid hydrolase (EC 3.7.1.-), encoded by g.23271.CDS.2842. MetaNetX MNXR71753.
- trans-Cinnamate + H+ + NADH + O2 -> cis-3-(3-carboxyethenyl)-3,5-cyclohexadiene-1,2-diol + NAD+ in the cytosol. Cinnamate dioxygenase (EC 1.14.12.19, 1.14.12.-), encoded by g.23271.CDS.2923 or g.23271.CDS.2115. MetaNetX MNXR1169.
- cis-3-(3-carboxyethenyl)-3,5-cyclohexadiene-1,2-diol + NAD+ -> 2,3-dihydroxicinnamic acid + H+ + NADH in the cytosol. 2,3-dihydroxycinnamate dehydrogenase (EC 1.3.1.87), encoded by g.23271.CDS.2377. MetaNetX MNXR1546.
- (4R,5S)-4,5,6-trihydroxy-2,3-dioxohexanoate + H+ + NADH -> 3-dehydro-L-gulonate + NAD+ in the cytosol. 2,3 dioxo-L-gulonate reductase (EC 1.1.1.-), encoded by g.23271.CDS.1968 or g.23271.CDS.1968. MetaNetX MNXR1722.
- 3-dehydro-L-gulonate + ATP -> 3-keto-L-gulonate-6-phosphate + ADP + H+ in the cytosol. 3-keto-L-gulonate kinase (EC 2.7.1.53), encoded by g.2499.peg.2401. MetaNetX MNXR165.
- 5-Dehydro-4-deoxy-D-glucarate -> 2-Hydroxy-3-oxopropanoate + Pyruvate in the cytosol. 5-dehydro-4-deoxyglucarate aldolase (EC 4.1.2.20), encoded by g.23271.CDS.3029. MetaNetX MNXR2674.
- H+ + NADH + O2 + Phenylpropanoate -> cis-3-(3-carboxyethyl)-3,5-cyclohexadiene-1,2-diol + NAD+ in the cytosol. Phenylpropanoate Dioxygenase (EC 1.14.12.19), encoded by g.23271.CDS.2923 or g.23271.CDS.2115 or (g.23271.CDS.2050 and g.23271.CDS.2775). MetaNetX MNXR4410.
- cis-3-(3-carboxyethyl)-3,5-cyclohexadiene-1,2-diol + NAD+ -> 3-(2,3-Dihydroxyphenyl)propanoate + H+ + NADH in the cytosol. 2,3-dihydroxyphenylpropionate dehydrogenase (EC 1.3.1.87), encoded by g.23271.CDS.2377. MetaNetX MNXR1582.
- N-acetylmuramate 6-phosphate + H2O -> N-acetyl-D-glucosamine 6-phosphate(2-) + D-lactate in the cytosol. N-acetylmuramate 6-phosphate hydrolase (EC 4.2.1.126), encoded by BQ2674_RS05585.
- D-Galactonate -> 2-Dehydro-3-deoxy-D-galactonate + H2O in the cytosol. galactonate dehydratase (EC 4.2.1.6), encoded by YP_003610528.1 or ECL_00011 or ECL_00011 or YP_003610528.1. MetaNetX MNXR2500.
- 2-Dehydro-3-deoxy-D-galactonate + ATP -> 2-Dehydro-3-deoxy-D-galactonate 6-phosphate + ADP + H+ in the cytosol. 2-dehydro-3-deoxygalactonokinase (EC 2.7.1.58), encoded by 411902.9.peg.4252 or 411902.9.peg.495. MetaNetX MNXR33792.
- L-Lyxose -> L-xylulose in the cytosol. Lyxose isomerase (EC 5.3.1.15), encoded by YP_003614970.1 or YP_003612677.1.
- ATP + L-xylulose -> ADP + H+ + L-Xylulose 5-phosphate in the cytosol. L-xylulokinase (EC 2.7.1.53), encoded by g.2499.peg.2401. MetaNetX MNXR5721.
- Acetyl-CoA + Butyrate -> Acetate + Butanoyl-CoA in the cytosol. Acetyl-CoA:butyrate-CoA transferase (EC 2.8.3.8), no gene assigned.
- 2,5-diketo-D-gluconate + H+ + NADPH -> 2-Dehydro-L-gulonate + NADP+ in the cytosol. 2,5-diketo-D-gluconate reductase (EC 1.1.1.346), encoded by 511145.12.peg.209 and 511145.12.peg.3107. MetaNetX MNXR68722.
- Cytidine + H2O -> cytosine + D-ribose in the cytosol. Cytidine hydrolase (EC 3.2.2.8), encoded by BN2154_RS04490. MetaNetX MNXR68617.
- ATP + D-ribose -> ADP + H+ + alpha-D-Ribose 5-phosphate in the cytosol. Ribokinase (EC 2.7.1.15), encoded by DJ41_RS17640. MetaNetX MNXR103431.
- H2O + Uridine -> D-ribose + uracil in the cytosol. Uridine hydrolase (EC 3.2.2.3), encoded by BN2154_RS04490.
- ATP + fructoselysine -> ADP + fructoselysine Phosphate + H+ in the cytosol. Fructoselysine Kinase, encoded by BN6628_RS02515.